One subsystem of C_beijerinckii_791 (DriesClose/Validation-PaRMMoSaHN), a genome-scale metabolic model of an organism or community that the file does not name: 6 reactions and 17 genes.

1. acetyl-CoA:phosphate acetyltransferase, EC 2.3.1.8
   Phosphate + Acetyl-CoA <=> CoA + Acetylphosphate  (cytosol)
   Genes: HFBJIN_06550
   KEGG R00230; MetaNetX MNXR103319

2. ATP:acetate phosphotransferase, EC 2.7.2.1
   ATP + Acetate <=> ADP + Acetylphosphate  (cytosol)
   Genes: HFBJIN_06555
   KEGG R00315; MetaNetX MNXR95269

3. Acetyl-CoA:acetyl-CoA C-acetyltransferase, EC 2.3.1.16, 2.3.1.9
   2 Acetyl-CoA <=> CoA + Acetoacetyl-CoA  (cytosol)
   Genes: HFBJIN_02335 or HFBJIN_18645
   KEGG R00238; MetaNetX MNXR95194

4. Butanoyl-CoA:acetoacetate CoA-transferase, EC 2.8.3.9
   Butyryl-CoA + Acetoacetate <=> Acetoacetyl-CoA + Butyrate  (cytosol)
   Genes: (HFBJIN_13680 or HFBJIN_15120 or HFBJIN_19625) and (HFBJIN_13685 or HFBJIN_15125 or HFBJIN_19620)
   KEGG R01365; MetaNetX MNXR106951

5. Butyryl-CoA dehydrogenase (Etf complex), EC 1.3.1.109
   2 NADH + Crotonyl-CoA + 2 Oxidizedferredoxin => 2 NAD + Butyryl-CoA + 2 Reducedferredoxin  (cytosol)
   Genes: (HFBJIN_01665 or HFBJIN_01730 or HFBJIN_10565) and (HFBJIN_01670 or HFBJIN_01735 or HFBJIN_10570 or HFBJIN_14935)

6. butanoyl-CoA:acetyl-CoA C-butanoyltransferase, EC 2.3.1.9, 2.3.1.16
   Acetyl-CoA + Butyryl-CoA <=> CoA + 3-Oxohexanoyl-CoA  (cytosol)
   Genes: HFBJIN_02335 or HFBJIN_18645
   KEGG R01177; MetaNetX MNXR95196

Genes: HFBJIN_06550, HFBJIN_02335, HFBJIN_18645, HFBJIN_06555, HFBJIN_13680, HFBJIN_15120, HFBJIN_19625, HFBJIN_13685, HFBJIN_15125, HFBJIN_19620, HFBJIN_01665, HFBJIN_01730, HFBJIN_10565, HFBJIN_01670, HFBJIN_01735, HFBJIN_10570, HFBJIN_14935

Subsystem: L-lysine fermentation to acetate and butanoate